# Phosphatidylethanolamine Biosynthesis PE(22:1(13Z)/22:1(13Z)) (SMP0015685, PW016557)

Organism: Homo sapiens
Category: Metabolite Pathway / Metabolic

## Reactions and transport
1. L-Serine + PC(22:1(13Z)/22:1(13Z)) => Choline + PS(22:1(13Z)/22:1(13Z)); catalyst: Phosphatidylserine synthase 1 (PTDSS1); EC 2.7.8.-
2. PS(22:1(13Z)/22:1(13Z)) => PE(22:1(13Z)/22:1(13Z)) + Carbon dioxide; catalyst: Phosphatidylserine decarboxylase proenzyme (PISD)
3. Ethanolamine + Adenosine triphosphate => Adenosine diphosphate + Hydrogen Ion + O-Phosphoethanolamine; catalyst: Choline kinase alpha (CHKA); EC 2.7.1.82
4. Cytidine triphosphate + O-Phosphoethanolamine => CDP-Ethanolamine + Pyrophosphate; catalyst: Ethanolamine-phosphate cytidylyltransferase (PCYT2); EC 2.7.7.14
5. CDP-Ethanolamine + DG(22:1(13Z)/22:1(13Z)/0:0) => Cytidine monophosphate + PE(22:1(13Z)/22:1(13Z)); catalyst: Choline/ethanolaminephosphotransferase 1 (CEPT1)

## Linked pathways
Phosphatidylcholine Biosynthesis via PC(22:1(13Z)/22:1(13Z))

## Proteins
Phosphatidylserine synthase 1 (PTDSS1, P48651); Phosphatidylserine decarboxylase proenzyme (PISD, Q9UG56); Ethanolamine-phosphate cytidylyltransferase (PCYT2, Q99447); Choline/ethanolaminephosphotransferase 1 (CEPT1, Q9Y6K0); Choline kinase alpha (CHKA, P35790)

## Metabolites
Adenosine diphosphate; Adenosine triphosphate; CDP-Ethanolamine; Carbon dioxide; Choline; Cytidine monophosphate; Cytidine triphosphate; DG(22:1(13Z)/22:1(13Z)/0:0); Ethanolamine; Hydrogen Ion; L-Serine; O-Phosphoethanolamine; PC(22:1(13Z)/22:1(13Z)); PE(22:1(13Z)/22:1(13Z)); PS(22:1(13Z)/22:1(13Z)); Pyrophosphate

## Summary
Phosphatidylethanolamines (PE) are a class of phospholipids that incorporate a phosphoric acid headgroup into a diacylglycerol backbone. They are the second most abundant phospholipid in eukaryotic cell membranes, and contrary to phosphatidylcholine, it is concentrated with phosphatidylserine in the cell membrane's inner leaflet. In Homo sapiens, there exist two phosphatidylethanolamine biosynthesis pathways. In the visualization, all enzymes that are dark green in colour are membrane-localized. The first pathway synthesizes phosphatidylethanolamine from ethanolamine via the Kennedy pathway. First, the cytosol-localized enzyme choline/ethanolamine kinase catalyzes the conversion of choline into phosphocholine. Second, choline-phosphate cytidylyltransferase, localized to the endoplasmic reticulum membrane, catalyzes the conversion of phosphocholine to CDP-choline. Last, choline/ethanolaminephosphotransferase catalyzes phosphatidylcholine biosynthesis from CDP-choline. It requires either magnesium or manganese ions as cofactors. Phosphatidylethanolamine is also synthesized from phosphatidylserine at the mitochondrial inner membrane by phosphatidylserine decarboxylase. Phosphatidylserine, itself, is synthesized using a base-exchange reaction with phosphatidylcholine. This reaction is catalyzed by phosphatidylserine synthase which is located in the endoplasmic reticulum membrane.

## References
PMID 22791820, PMID 10893425, PMID 19915674, PMID 1618328, PMID 16554811, PMID 15489334, PMID 9083101, PMID 14702039